One subsystem of KBase model GCF_000190595.1, a genome-scale metabolic model of Cellulophaga lytica DSM 7489: 3 reactions and 5 genes.
The model file names no subsystems; reactions are grouped by the subsystem or pathway that their identifiers have in BiGG, VMH, KEGG or MetaCyc, so a group may be only a fragment of its pathway.

reaction | equation | compartment | EC | gene rule | PMID
Glutathione:hydrogen-peroxide oxidoreductase | H2O2 + 2 GSH → 2 H2O + Oxidized glutathione | cytosol | 1.11.1.9 | CELLY_RS15895 | -
glutathione gamma-glutamylaminopeptidase | H2O + GSH ⇌ L-Glutamate + Cys-Gly | cytosol | 2.3.2.2, 3.4.19.13 | ggt [CELLY_RS08820] | -
L-cysteinylglycine dipeptidase | H2O + Cys-Gly ⇌ Glycine + L-Cysteine | cytosol | 3.4.11.1, 3.4.11.2, 3.4.11.23 | (map [CELLY_RS01795] and map [CELLY_RS03120]) or CELLY_RS04315 or CELLY_RS01335 | -

Genes: map, CELLY_RS04315, CELLY_RS01335, CELLY_RS15895, ggt

Subsystem: Glutathione metabolism